Model Exported from COBRA Toolbox (emilpaulitz/PCM): Water-water cycle (part 5 of 5)
Organism: an organism or community that the file does not name
179 reactions and 55 genes.

153. photosystem II, EC 1.10.3.9
   2 H2O, water [chloroplast] + 4 H+, proton [chloroplast] + 4 Photon [chloroplast] + 2 Plastoquinone-9 [chloroplast] + 0.0043989 prot_G00077 [chloroplast] + 0.00847227 prot_G00294 [chloroplast] + 0.00851752 prot_G00372 [chloroplast] + 0.00585607 prot_G00406 [chloroplast] + 0.00354605 prot_G00608 [chloroplast] + 0.00411388 prot_G00625 [chloroplast] + 0.00334461 prot_G00732 [chloroplast] + 0.00747528 prot_G01200 [chloroplast] + 0.0106338 prot_G01470 [chloroplast] + 0.0118793 prot_G01596 [chloroplast] + 0.0254697 prot_G01622 [chloroplast] + 0.0170967 prot_G01626 [chloroplast] + 0.0144323 prot_P56761 [chloroplast] + 0.00342562 prot_P56779 [chloroplast] + 0.00281071 prot_P56780 [chloroplast] + 0.00150243 prot_P56781 [chloroplast] + 0.0025454 prot_P56782 [chloroplast] + 0.00239724 prot_P56790 [chloroplast] + 0.00163125 prot_P60129 [chloroplast] + 0.00139477 prot_P61839 [chloroplast] + 0.00161446 prot_P62095 [chloroplast] + 0.00152104 prot_P62100 [chloroplast] + 0.00138054 prot_P62109 [chloroplast] + 0.00172321 prot_P62113 [chloroplast] -> O2, oxygen [chloroplast] + 4 H+, proton [thylakoidLumen] + 2 Plastoquinol-9 [chloroplast]
   Genes: ATKyr_1_CG10300 and ATKyr_1_CG10550 and ATKyr_1_CG10730 and ATKyr_1_1G15540 and ATKyr_1_1G42720 and ATKyr_1_1G60440 and ATKyr_1_1G71230 and ATKyr_1_2G15450 and ATKyr_1_2G31120 and ATKyr_1_3G30320 and ATKyr_1_4G14320 and ATKyr_1_5G65200 and AtCg00070 and AtCg00080 and AtCg00220 and AtCg00270 and AtCg00300 and AtCg00550 and AtCg00560 and AtCg00570 and AtCg00580 and AtCg00690 and AtCg00700 and AtCg00710

154. photosystem II, EC 1.10.3.9
   2 H2O, water [chloroplast] + 4 H+, proton [chloroplast] + 4 Photon [chloroplast] + 2 Plastoquinone-9 [chloroplast] + 0.0043989 prot_G00077 [chloroplast] + 0.00847227 prot_G00294 [chloroplast] + 0.00851752 prot_G00372 [chloroplast] + 0.00585607 prot_G00406 [chloroplast] + 0.00354605 prot_G00608 [chloroplast] + 0.00411388 prot_G00625 [chloroplast] + 0.00334461 prot_G00732 [chloroplast] + 0.00747528 prot_G01200 [chloroplast] + 0.0106338 prot_G01470 [chloroplast] + 0.011487 prot_G01571 [chloroplast] + 0.0118793 prot_G01596 [chloroplast] + 0.0254697 prot_G01622 [chloroplast] + 0.0144323 prot_P56761 [chloroplast] + 0.00342562 prot_P56779 [chloroplast] + 0.00281071 prot_P56780 [chloroplast] + 0.00150243 prot_P56781 [chloroplast] + 0.0025454 prot_P56782 [chloroplast] + 0.00239724 prot_P56790 [chloroplast] + 0.00163125 prot_P60129 [chloroplast] + 0.00139477 prot_P61839 [chloroplast] + 0.00161446 prot_P62095 [chloroplast] + 0.00152104 prot_P62100 [chloroplast] + 0.00138054 prot_P62109 [chloroplast] + 0.00172321 prot_P62113 [chloroplast] -> O2, oxygen [chloroplast] + 4 H+, proton [thylakoidLumen] + 2 Plastoquinol-9 [chloroplast]
   Genes: ATKyr_1_CG10300 and ATKyr_1_CG10640 and ATKyr_1_CG10730 and ATKyr_1_1G15540 and ATKyr_1_1G42720 and ATKyr_1_1G60440 and ATKyr_1_1G71230 and ATKyr_1_2G15450 and ATKyr_1_2G31120 and ATKyr_1_3G30320 and ATKyr_1_4G14320 and ATKyr_1_5G65200 and AtCg00070 and AtCg00080 and AtCg00220 and AtCg00270 and AtCg00300 and AtCg00550 and AtCg00560 and AtCg00570 and AtCg00580 and AtCg00690 and AtCg00700 and AtCg00710

155. photosystem II, EC 1.10.3.9
   2 H2O, water [chloroplast] + 4 H+, proton [chloroplast] + 4 Photon [chloroplast] + 2 Plastoquinone-9 [chloroplast] + 0.0043989 prot_G00077 [chloroplast] + 0.00847227 prot_G00294 [chloroplast] + 0.00851752 prot_G00372 [chloroplast] + 0.00585607 prot_G00406 [chloroplast] + 0.00354605 prot_G00608 [chloroplast] + 0.00411388 prot_G00625 [chloroplast] + 0.00334461 prot_G00732 [chloroplast] + 0.00747528 prot_G01200 [chloroplast] + 0.0106338 prot_G01470 [chloroplast] + 0.0118793 prot_G01611 [chloroplast] + 0.0254697 prot_G01622 [chloroplast] + 0.0170967 prot_G01626 [chloroplast] + 0.0144323 prot_P56761 [chloroplast] + 0.00342562 prot_P56779 [chloroplast] + 0.00281071 prot_P56780 [chloroplast] + 0.00150243 prot_P56781 [chloroplast] + 0.0025454 prot_P56782 [chloroplast] + 0.00239724 prot_P56790 [chloroplast] + 0.00163125 prot_P60129 [chloroplast] + 0.00139477 prot_P61839 [chloroplast] + 0.00161446 prot_P62095 [chloroplast] + 0.00152104 prot_P62100 [chloroplast] + 0.00138054 prot_P62109 [chloroplast] + 0.00172321 prot_P62113 [chloroplast] -> O2, oxygen [chloroplast] + 4 H+, proton [thylakoidLumen] + 2 Plastoquinol-9 [chloroplast]
   Genes: ATKyr_1_CG10300 and ATKyr_1_CG10550 and ATKyr_1_CG10970 and ATKyr_1_1G15540 and ATKyr_1_1G42720 and ATKyr_1_1G60440 and ATKyr_1_1G71230 and ATKyr_1_2G15450 and ATKyr_1_2G31120 and ATKyr_1_3G30320 and ATKyr_1_4G14320 and ATKyr_1_5G65200 and AtCg00070 and AtCg00080 and AtCg00220 and AtCg00270 and AtCg00300 and AtCg00550 and AtCg00560 and AtCg00570 and AtCg00580 and AtCg00690 and AtCg00700 and AtCg00710

156. photosystem II, EC 1.10.3.9
   2 H2O, water [chloroplast] + 4 H+, proton [chloroplast] + 4 Photon [chloroplast] + 2 Plastoquinone-9 [chloroplast] + 0.0043989 prot_G00077 [chloroplast] + 0.00847227 prot_G00294 [chloroplast] + 0.00851752 prot_G00372 [chloroplast] + 0.00585607 prot_G00406 [chloroplast] + 0.00354605 prot_G00608 [chloroplast] + 0.00411388 prot_G00625 [chloroplast] + 0.00334461 prot_G00732 [chloroplast] + 0.00747528 prot_G01200 [chloroplast] + 0.0106338 prot_G01470 [chloroplast] + 0.011487 prot_G01571 [chloroplast] + 0.0118793 prot_G01611 [chloroplast] + 0.0254697 prot_G01622 [chloroplast] + 0.0144323 prot_P56761 [chloroplast] + 0.00342562 prot_P56779 [chloroplast] + 0.00281071 prot_P56780 [chloroplast] + 0.00150243 prot_P56781 [chloroplast] + 0.0025454 prot_P56782 [chloroplast] + 0.00239724 prot_P56790 [chloroplast] + 0.00163125 prot_P60129 [chloroplast] + 0.00139477 prot_P61839 [chloroplast] + 0.00161446 prot_P62095 [chloroplast] + 0.00152104 prot_P62100 [chloroplast] + 0.00138054 prot_P62109 [chloroplast] + 0.00172321 prot_P62113 [chloroplast] -> O2, oxygen [chloroplast] + 4 H+, proton [thylakoidLumen] + 2 Plastoquinol-9 [chloroplast]
   Genes: ATKyr_1_CG10300 and ATKyr_1_CG10640 and ATKyr_1_CG10970 and ATKyr_1_1G15540 and ATKyr_1_1G42720 and ATKyr_1_1G60440 and ATKyr_1_1G71230 and ATKyr_1_2G15450 and ATKyr_1_2G31120 and ATKyr_1_3G30320 and ATKyr_1_4G14320 and ATKyr_1_5G65200 and AtCg00070 and AtCg00080 and AtCg00220 and AtCg00270 and AtCg00300 and AtCg00550 and AtCg00560 and AtCg00570 and AtCg00580 and AtCg00690 and AtCg00700 and AtCg00710

157. photosystem II, EC 1.10.3.9
   2 H2O, water [chloroplast] + 4 H+, proton [chloroplast] + 4 Photon [chloroplast] + 2 Plastoquinone-9 [chloroplast] + 0.0043989 prot_G00077 [chloroplast] + 0.00847227 prot_G00294 [chloroplast] + 0.00851752 prot_G00372 [chloroplast] + 0.00585607 prot_G00406 [chloroplast] + 0.00354605 prot_G00608 [chloroplast] + 0.00411388 prot_G00625 [chloroplast] + 0.00334461 prot_G00732 [chloroplast] + 0.00720632 prot_G01068 [chloroplast] + 0.0106338 prot_G01470 [chloroplast] + 0.0118793 prot_G01577 [chloroplast] + 0.0254697 prot_G01622 [chloroplast] + 0.0170967 prot_G01626 [chloroplast] + 0.0144323 prot_P56761 [chloroplast] + 0.00342562 prot_P56779 [chloroplast] + 0.00281071 prot_P56780 [chloroplast] + 0.00150243 prot_P56781 [chloroplast] + 0.0025454 prot_P56782 [chloroplast] + 0.00239724 prot_P56790 [chloroplast] + 0.00163125 prot_P60129 [chloroplast] + 0.00139477 prot_P61839 [chloroplast] + 0.00161446 prot_P62095 [chloroplast] + 0.00152104 prot_P62100 [chloroplast] + 0.00138054 prot_P62109 [chloroplast] + 0.00172321 prot_P62113 [chloroplast] -> O2, oxygen [chloroplast] + 4 H+, proton [thylakoidLumen] + 2 Plastoquinol-9 [chloroplast]
   Genes: ATKyr_1_CG10140 and ATKyr_1_CG10300 and ATKyr_1_CG10550 and ATKyr_1_1G15540 and ATKyr_1_1G42720 and ATKyr_1_1G60440 and ATKyr_1_1G71230 and ATKyr_1_2G15450 and ATKyr_1_2G31120 and ATKyr_1_3G30320 and ATKyr_1_4G28660 and ATKyr_1_5G65200 and AtCg00070 and AtCg00080 and AtCg00220 and AtCg00270 and AtCg00300 and AtCg00550 and AtCg00560 and AtCg00570 and AtCg00580 and AtCg00690 and AtCg00700 and AtCg00710

158. photosystem II, EC 1.10.3.9
   2 H2O, water [chloroplast] + 4 H+, proton [chloroplast] + 4 Photon [chloroplast] + 2 Plastoquinone-9 [chloroplast] + 0.0043989 prot_G00077 [chloroplast] + 0.00847227 prot_G00294 [chloroplast] + 0.00851752 prot_G00372 [chloroplast] + 0.00585607 prot_G00406 [chloroplast] + 0.00354605 prot_G00608 [chloroplast] + 0.00411388 prot_G00625 [chloroplast] + 0.0105922 prot_G00694 [chloroplast] + 0.00334461 prot_G00732 [chloroplast] + 0.00747528 prot_G01200 [chloroplast] + 0.011487 prot_G01571 [chloroplast] + 0.0118793 prot_G01577 [chloroplast] + 0.0254697 prot_G01622 [chloroplast] + 0.0144323 prot_P56761 [chloroplast] + 0.00342562 prot_P56779 [chloroplast] + 0.00281071 prot_P56780 [chloroplast] + 0.00150243 prot_P56781 [chloroplast] + 0.0025454 prot_P56782 [chloroplast] + 0.00239724 prot_P56790 [chloroplast] + 0.00163125 prot_P60129 [chloroplast] + 0.00139477 prot_P61839 [chloroplast] + 0.00161446 prot_P62095 [chloroplast] + 0.00152104 prot_P62100 [chloroplast] + 0.00138054 prot_P62109 [chloroplast] + 0.00172321 prot_P62113 [chloroplast] -> O2, oxygen [chloroplast] + 4 H+, proton [thylakoidLumen] + 2 Plastoquinol-9 [chloroplast]
   Genes: ATKyr_1_CG10140 and ATKyr_1_CG10300 and ATKyr_1_CG10640 and ATKyr_1_1G15540 and ATKyr_1_1G42720 and ATKyr_1_1G60440 and ATKyr_1_1G71230 and ATKyr_1_2G15450 and ATKyr_1_2G31120 and ATKyr_1_3G30320 and ATKyr_1_3G46090 and ATKyr_1_4G14320 and AtCg00070 and AtCg00080 and AtCg00220 and AtCg00270 and AtCg00300 and AtCg00550 and AtCg00560 and AtCg00570 and AtCg00580 and AtCg00690 and AtCg00700 and AtCg00710

159. photosystem II, EC 1.10.3.9
   2 H2O, water [chloroplast] + 4 H+, proton [chloroplast] + 4 Photon [chloroplast] + 2 Plastoquinone-9 [chloroplast] + 0.0043989 prot_G00077 [chloroplast] + 0.00847227 prot_G00294 [chloroplast] + 0.00851752 prot_G00372 [chloroplast] + 0.00585607 prot_G00406 [chloroplast] + 0.00354605 prot_G00608 [chloroplast] + 0.00411388 prot_G00625 [chloroplast] + 0.00334461 prot_G00732 [chloroplast] + 0.00720632 prot_G01068 [chloroplast] + 0.0106338 prot_G01470 [chloroplast] + 0.011487 prot_G01571 [chloroplast] + 0.0118793 prot_G01577 [chloroplast] + 0.0254697 prot_G01622 [chloroplast] + 0.0144323 prot_P56761 [chloroplast] + 0.00342562 prot_P56779 [chloroplast] + 0.00281071 prot_P56780 [chloroplast] + 0.00150243 prot_P56781 [chloroplast] + 0.0025454 prot_P56782 [chloroplast] + 0.00239724 prot_P56790 [chloroplast] + 0.00163125 prot_P60129 [chloroplast] + 0.00139477 prot_P61839 [chloroplast] + 0.00161446 prot_P62095 [chloroplast] + 0.00152104 prot_P62100 [chloroplast] + 0.00138054 prot_P62109 [chloroplast] + 0.00172321 prot_P62113 [chloroplast] -> O2, oxygen [chloroplast] + 4 H+, proton [thylakoidLumen] + 2 Plastoquinol-9 [chloroplast]
   Genes: ATKyr_1_CG10140 and ATKyr_1_CG10300 and ATKyr_1_CG10640 and ATKyr_1_1G15540 and ATKyr_1_1G42720 and ATKyr_1_1G60440 and ATKyr_1_1G71230 and ATKyr_1_2G15450 and ATKyr_1_2G31120 and ATKyr_1_3G30320 and ATKyr_1_4G28660 and ATKyr_1_5G65200 and AtCg00070 and AtCg00080 and AtCg00220 and AtCg00270 and AtCg00300 and AtCg00550 and AtCg00560 and AtCg00570 and AtCg00580 and AtCg00690 and AtCg00700 and AtCg00710

160. photosystem II, EC 1.10.3.9
   2 H2O, water [chloroplast] + 4 H+, proton [chloroplast] + 4 Photon [chloroplast] + 2 Plastoquinone-9 [chloroplast] + 0.0043989 prot_G00077 [chloroplast] + 0.00847227 prot_G00294 [chloroplast] + 0.00851752 prot_G00372 [chloroplast] + 0.00585607 prot_G00406 [chloroplast] + 0.00354605 prot_G00608 [chloroplast] + 0.00411388 prot_G00625 [chloroplast] + 0.00334461 prot_G00732 [chloroplast] + 0.00720632 prot_G01068 [chloroplast] + 0.0106338 prot_G01470 [chloroplast] + 0.0118793 prot_G01596 [chloroplast] + 0.0254697 prot_G01622 [chloroplast] + 0.0170967 prot_G01626 [chloroplast] + 0.0144323 prot_P56761 [chloroplast] + 0.00342562 prot_P56779 [chloroplast] + 0.00281071 prot_P56780 [chloroplast] + 0.00150243 prot_P56781 [chloroplast] + 0.0025454 prot_P56782 [chloroplast] + 0.00239724 prot_P56790 [chloroplast] + 0.00163125 prot_P60129 [chloroplast] + 0.00139477 prot_P61839 [chloroplast] + 0.00161446 prot_P62095 [chloroplast] + 0.00152104 prot_P62100 [chloroplast] + 0.00138054 prot_P62109 [chloroplast] + 0.00172321 prot_P62113 [chloroplast] -> O2, oxygen [chloroplast] + 4 H+, proton [thylakoidLumen] + 2 Plastoquinol-9 [chloroplast]
   Genes: ATKyr_1_CG10300 and ATKyr_1_CG10550 and ATKyr_1_CG10730 and ATKyr_1_1G15540 and ATKyr_1_1G42720 and ATKyr_1_1G60440 and ATKyr_1_1G71230 and ATKyr_1_2G15450 and ATKyr_1_2G31120 and ATKyr_1_3G30320 and ATKyr_1_4G28660 and ATKyr_1_5G65200 and AtCg00070 and AtCg00080 and AtCg00220 and AtCg00270 and AtCg00300 and AtCg00550 and AtCg00560 and AtCg00570 and AtCg00580 and AtCg00690 and AtCg00700 and AtCg00710

161. photosystem II, EC 1.10.3.9
   2 H2O, water [chloroplast] + 4 H+, proton [chloroplast] + 4 Photon [chloroplast] + 2 Plastoquinone-9 [chloroplast] + 0.0043989 prot_G00077 [chloroplast] + 0.00847227 prot_G00294 [chloroplast] + 0.00851752 prot_G00372 [chloroplast] + 0.00585607 prot_G00406 [chloroplast] + 0.00354605 prot_G00608 [chloroplast] + 0.00411388 prot_G00625 [chloroplast] + 0.00334461 prot_G00732 [chloroplast] + 0.00720632 prot_G01068 [chloroplast] + 0.0106338 prot_G01470 [chloroplast] + 0.011487 prot_G01571 [chloroplast] + 0.0118793 prot_G01596 [chloroplast] + 0.0254697 prot_G01622 [chloroplast] + 0.0144323 prot_P56761 [chloroplast] + 0.00342562 prot_P56779 [chloroplast] + 0.00281071 prot_P56780 [chloroplast] + 0.00150243 prot_P56781 [chloroplast] + 0.0025454 prot_P56782 [chloroplast] + 0.00239724 prot_P56790 [chloroplast] + 0.00163125 prot_P60129 [chloroplast] + 0.00139477 prot_P61839 [chloroplast] + 0.00161446 prot_P62095 [chloroplast] + 0.00152104 prot_P62100 [chloroplast] + 0.00138054 prot_P62109 [chloroplast] + 0.00172321 prot_P62113 [chloroplast] -> O2, oxygen [chloroplast] + 4 H+, proton [thylakoidLumen] + 2 Plastoquinol-9 [chloroplast]
   Genes: ATKyr_1_CG10300 and ATKyr_1_CG10640 and ATKyr_1_CG10730 and ATKyr_1_1G15540 and ATKyr_1_1G42720 and ATKyr_1_1G60440 and ATKyr_1_1G71230 and ATKyr_1_2G15450 and ATKyr_1_2G31120 and ATKyr_1_3G30320 and ATKyr_1_4G28660 and ATKyr_1_5G65200 and AtCg00070 and AtCg00080 and AtCg00220 and AtCg00270 and AtCg00300 and AtCg00550 and AtCg00560 and AtCg00570 and AtCg00580 and AtCg00690 and AtCg00700 and AtCg00710

162. photosystem II, EC 1.10.3.9
   2 H2O, water [chloroplast] + 4 H+, proton [chloroplast] + 4 Photon [chloroplast] + 2 Plastoquinone-9 [chloroplast] + 0.0043989 prot_G00077 [chloroplast] + 0.00847227 prot_G00294 [chloroplast] + 0.00851752 prot_G00372 [chloroplast] + 0.00585607 prot_G00406 [chloroplast] + 0.00354605 prot_G00608 [chloroplast] + 0.00411388 prot_G00625 [chloroplast] + 0.00334461 prot_G00732 [chloroplast] + 0.00720632 prot_G01068 [chloroplast] + 0.0106338 prot_G01470 [chloroplast] + 0.0118793 prot_G01611 [chloroplast] + 0.0254697 prot_G01622 [chloroplast] + 0.0170967 prot_G01626 [chloroplast] + 0.0144323 prot_P56761 [chloroplast] + 0.00342562 prot_P56779 [chloroplast] + 0.00281071 prot_P56780 [chloroplast] + 0.00150243 prot_P56781 [chloroplast] + 0.0025454 prot_P56782 [chloroplast] + 0.00239724 prot_P56790 [chloroplast] + 0.00163125 prot_P60129 [chloroplast] + 0.00139477 prot_P61839 [chloroplast] + 0.00161446 prot_P62095 [chloroplast] + 0.00152104 prot_P62100 [chloroplast] + 0.00138054 prot_P62109 [chloroplast] + 0.00172321 prot_P62113 [chloroplast] -> O2, oxygen [chloroplast] + 4 H+, proton [thylakoidLumen] + 2 Plastoquinol-9 [chloroplast]
   Genes: ATKyr_1_CG10300 and ATKyr_1_CG10550 and ATKyr_1_CG10970 and ATKyr_1_1G15540 and ATKyr_1_1G42720 and ATKyr_1_1G60440 and ATKyr_1_1G71230 and ATKyr_1_2G15450 and ATKyr_1_2G31120 and ATKyr_1_3G30320 and ATKyr_1_4G28660 and ATKyr_1_5G65200 and AtCg00070 and AtCg00080 and AtCg00220 and AtCg00270 and AtCg00300 and AtCg00550 and AtCg00560 and AtCg00570 and AtCg00580 and AtCg00690 and AtCg00700 and AtCg00710

163. photosystem II, EC 1.10.3.9
   2 H2O, water [chloroplast] + 4 H+, proton [chloroplast] + 4 Photon [chloroplast] + 2 Plastoquinone-9 [chloroplast] + 0.0043989 prot_G00077 [chloroplast] + 0.00847227 prot_G00294 [chloroplast] + 0.00851752 prot_G00372 [chloroplast] + 0.00585607 prot_G00406 [chloroplast] + 0.00354605 prot_G00608 [chloroplast] + 0.00411388 prot_G00625 [chloroplast] + 0.00334461 prot_G00732 [chloroplast] + 0.00720632 prot_G01068 [chloroplast] + 0.0106338 prot_G01470 [chloroplast] + 0.011487 prot_G01571 [chloroplast] + 0.0118793 prot_G01611 [chloroplast] + 0.0254697 prot_G01622 [chloroplast] + 0.0144323 prot_P56761 [chloroplast] + 0.00342562 prot_P56779 [chloroplast] + 0.00281071 prot_P56780 [chloroplast] + 0.00150243 prot_P56781 [chloroplast] + 0.0025454 prot_P56782 [chloroplast] + 0.00239724 prot_P56790 [chloroplast] + 0.00163125 prot_P60129 [chloroplast] + 0.00139477 prot_P61839 [chloroplast] + 0.00161446 prot_P62095 [chloroplast] + 0.00152104 prot_P62100 [chloroplast] + 0.00138054 prot_P62109 [chloroplast] + 0.00172321 prot_P62113 [chloroplast] -> O2, oxygen [chloroplast] + 4 H+, proton [thylakoidLumen] + 2 Plastoquinol-9 [chloroplast]
   Genes: ATKyr_1_CG10300 and ATKyr_1_CG10640 and ATKyr_1_CG10970 and ATKyr_1_1G15540 and ATKyr_1_1G42720 and ATKyr_1_1G60440 and ATKyr_1_1G71230 and ATKyr_1_2G15450 and ATKyr_1_2G31120 and ATKyr_1_3G30320 and ATKyr_1_4G28660 and ATKyr_1_5G65200 and AtCg00070 and AtCg00080 and AtCg00220 and AtCg00270 and AtCg00300 and AtCg00550 and AtCg00560 and AtCg00570 and AtCg00580 and AtCg00690 and AtCg00700 and AtCg00710

164. photosystem II, EC 1.10.3.9
   2 H2O, water [chloroplast] + 4 H+, proton [chloroplast] + 4 Photon [chloroplast] + 2 Plastoquinone-9 [chloroplast] + 0.0043989 prot_G00077 [chloroplast] + 0.00847227 prot_G00294 [chloroplast] + 0.00851752 prot_G00372 [chloroplast] + 0.00585607 prot_G00406 [chloroplast] + 0.00354605 prot_G00608 [chloroplast] + 0.00411388 prot_G00625 [chloroplast] + 0.0105922 prot_G00694 [chloroplast] + 0.00334461 prot_G00732 [chloroplast] + 0.00747528 prot_G01200 [chloroplast] + 0.0118793 prot_G01596 [chloroplast] + 0.0254697 prot_G01622 [chloroplast] + 0.0170967 prot_G01626 [chloroplast] + 0.0144323 prot_P56761 [chloroplast] + 0.00342562 prot_P56779 [chloroplast] + 0.00281071 prot_P56780 [chloroplast] + 0.00150243 prot_P56781 [chloroplast] + 0.0025454 prot_P56782 [chloroplast] + 0.00239724 prot_P56790 [chloroplast] + 0.00163125 prot_P60129 [chloroplast] + 0.00139477 prot_P61839 [chloroplast] + 0.00161446 prot_P62095 [chloroplast] + 0.00152104 prot_P62100 [chloroplast] + 0.00138054 prot_P62109 [chloroplast] + 0.00172321 prot_P62113 [chloroplast] -> O2, oxygen [chloroplast] + 4 H+, proton [thylakoidLumen] + 2 Plastoquinol-9 [chloroplast]
   Genes: ATKyr_1_CG10300 and ATKyr_1_CG10550 and ATKyr_1_CG10730 and ATKyr_1_1G15540 and ATKyr_1_1G42720 and ATKyr_1_1G60440 and ATKyr_1_1G71230 and ATKyr_1_2G15450 and ATKyr_1_2G31120 and ATKyr_1_3G30320 and ATKyr_1_3G46090 and ATKyr_1_4G14320 and AtCg00070 and AtCg00080 and AtCg00220 and AtCg00270 and AtCg00300 and AtCg00550 and AtCg00560 and AtCg00570 and AtCg00580 and AtCg00690 and AtCg00700 and AtCg00710

165. photosystem II, EC 1.10.3.9
   2 H2O, water [chloroplast] + 4 H+, proton [chloroplast] + 4 Photon [chloroplast] + 2 Plastoquinone-9 [chloroplast] + 0.0043989 prot_G00077 [chloroplast] + 0.00847227 prot_G00294 [chloroplast] + 0.00851752 prot_G00372 [chloroplast] + 0.00585607 prot_G00406 [chloroplast] + 0.00354605 prot_G00608 [chloroplast] + 0.00411388 prot_G00625 [chloroplast] + 0.0105922 prot_G00694 [chloroplast] + 0.00334461 prot_G00732 [chloroplast] + 0.00747528 prot_G01200 [chloroplast] + 0.011487 prot_G01571 [chloroplast] + 0.0118793 prot_G01596 [chloroplast] + 0.0254697 prot_G01622 [chloroplast] + 0.0144323 prot_P56761 [chloroplast] + 0.00342562 prot_P56779 [chloroplast] + 0.00281071 prot_P56780 [chloroplast] + 0.00150243 prot_P56781 [chloroplast] + 0.0025454 prot_P56782 [chloroplast] + 0.00239724 prot_P56790 [chloroplast] + 0.00163125 prot_P60129 [chloroplast] + 0.00139477 prot_P61839 [chloroplast] + 0.00161446 prot_P62095 [chloroplast] + 0.00152104 prot_P62100 [chloroplast] + 0.00138054 prot_P62109 [chloroplast] + 0.00172321 prot_P62113 [chloroplast] -> O2, oxygen [chloroplast] + 4 H+, proton [thylakoidLumen] + 2 Plastoquinol-9 [chloroplast]
   Genes: ATKyr_1_CG10300 and ATKyr_1_CG10640 and ATKyr_1_CG10730 and ATKyr_1_1G15540 and ATKyr_1_1G42720 and ATKyr_1_1G60440 and ATKyr_1_1G71230 and ATKyr_1_2G15450 and ATKyr_1_2G31120 and ATKyr_1_3G30320 and ATKyr_1_3G46090 and ATKyr_1_4G14320 and AtCg00070 and AtCg00080 and AtCg00220 and AtCg00270 and AtCg00300 and AtCg00550 and AtCg00560 and AtCg00570 and AtCg00580 and AtCg00690 and AtCg00700 and AtCg00710

166. photosystem II, EC 1.10.3.9
   2 H2O, water [chloroplast] + 4 H+, proton [chloroplast] + 4 Photon [chloroplast] + 2 Plastoquinone-9 [chloroplast] + 0.0043989 prot_G00077 [chloroplast] + 0.00847227 prot_G00294 [chloroplast] + 0.00851752 prot_G00372 [chloroplast] + 0.00585607 prot_G00406 [chloroplast] + 0.00354605 prot_G00608 [chloroplast] + 0.00411388 prot_G00625 [chloroplast] + 0.0105922 prot_G00694 [chloroplast] + 0.00334461 prot_G00732 [chloroplast] + 0.00747528 prot_G01200 [chloroplast] + 0.0118793 prot_G01611 [chloroplast] + 0.0254697 prot_G01622 [chloroplast] + 0.0170967 prot_G01626 [chloroplast] + 0.0144323 prot_P56761 [chloroplast] + 0.00342562 prot_P56779 [chloroplast] + 0.00281071 prot_P56780 [chloroplast] + 0.00150243 prot_P56781 [chloroplast] + 0.0025454 prot_P56782 [chloroplast] + 0.00239724 prot_P56790 [chloroplast] + 0.00163125 prot_P60129 [chloroplast] + 0.00139477 prot_P61839 [chloroplast] + 0.00161446 prot_P62095 [chloroplast] + 0.00152104 prot_P62100 [chloroplast] + 0.00138054 prot_P62109 [chloroplast] + 0.00172321 prot_P62113 [chloroplast] -> O2, oxygen [chloroplast] + 4 H+, proton [thylakoidLumen] + 2 Plastoquinol-9 [chloroplast]
   Genes: ATKyr_1_CG10300 and ATKyr_1_CG10550 and ATKyr_1_CG10970 and ATKyr_1_1G15540 and ATKyr_1_1G42720 and ATKyr_1_1G60440 and ATKyr_1_1G71230 and ATKyr_1_2G15450 and ATKyr_1_2G31120 and ATKyr_1_3G30320 and ATKyr_1_3G46090 and ATKyr_1_4G14320 and AtCg00070 and AtCg00080 and AtCg00220 and AtCg00270 and AtCg00300 and AtCg00550 and AtCg00560 and AtCg00570 and AtCg00580 and AtCg00690 and AtCg00700 and AtCg00710

167. photosystem II, EC 1.10.3.9
   2 H2O, water [chloroplast] + 4 H+, proton [chloroplast] + 4 Photon [chloroplast] + 2 Plastoquinone-9 [chloroplast] + 0.0043989 prot_G00077 [chloroplast] + 0.00847227 prot_G00294 [chloroplast] + 0.00851752 prot_G00372 [chloroplast] + 0.00585607 prot_G00406 [chloroplast] + 0.00354605 prot_G00608 [chloroplast] + 0.00411388 prot_G00625 [chloroplast] + 0.0105922 prot_G00694 [chloroplast] + 0.00334461 prot_G00732 [chloroplast] + 0.00747528 prot_G01200 [chloroplast] + 0.011487 prot_G01571 [chloroplast] + 0.0118793 prot_G01611 [chloroplast] + 0.0254697 prot_G01622 [chloroplast] + 0.0144323 prot_P56761 [chloroplast] + 0.00342562 prot_P56779 [chloroplast] + 0.00281071 prot_P56780 [chloroplast] + 0.00150243 prot_P56781 [chloroplast] + 0.0025454 prot_P56782 [chloroplast] + 0.00239724 prot_P56790 [chloroplast] + 0.00163125 prot_P60129 [chloroplast] + 0.00139477 prot_P61839 [chloroplast] + 0.00161446 prot_P62095 [chloroplast] + 0.00152104 prot_P62100 [chloroplast] + 0.00138054 prot_P62109 [chloroplast] + 0.00172321 prot_P62113 [chloroplast] -> O2, oxygen [chloroplast] + 4 H+, proton [thylakoidLumen] + 2 Plastoquinol-9 [chloroplast]
   Genes: ATKyr_1_CG10300 and ATKyr_1_CG10640 and ATKyr_1_CG10970 and ATKyr_1_1G15540 and ATKyr_1_1G42720 and ATKyr_1_1G60440 and ATKyr_1_1G71230 and ATKyr_1_2G15450 and ATKyr_1_2G31120 and ATKyr_1_3G30320 and ATKyr_1_3G46090 and ATKyr_1_4G14320 and AtCg00070 and AtCg00080 and AtCg00220 and AtCg00270 and AtCg00300 and AtCg00550 and AtCg00560 and AtCg00570 and AtCg00580 and AtCg00690 and AtCg00700 and AtCg00710

168. photosystem II, EC 1.10.3.9
   2 H2O, water [chloroplast] + 4 H+, proton [chloroplast] + 4 Photon [chloroplast] + 2 Plastoquinone-9 [chloroplast] + 0.0043989 prot_G00077 [chloroplast] + 0.00847227 prot_G00294 [chloroplast] + 0.00851752 prot_G00372 [chloroplast] + 0.00585607 prot_G00406 [chloroplast] + 0.00354605 prot_G00608 [chloroplast] + 0.00411388 prot_G00625 [chloroplast] + 0.0105922 prot_G00694 [chloroplast] + 0.00334461 prot_G00732 [chloroplast] + 0.00720632 prot_G01068 [chloroplast] + 0.0118793 prot_G01577 [chloroplast] + 0.0254697 prot_G01622 [chloroplast] + 0.0170967 prot_G01626 [chloroplast] + 0.0144323 prot_P56761 [chloroplast] + 0.00342562 prot_P56779 [chloroplast] + 0.00281071 prot_P56780 [chloroplast] + 0.00150243 prot_P56781 [chloroplast] + 0.0025454 prot_P56782 [chloroplast] + 0.00239724 prot_P56790 [chloroplast] + 0.00163125 prot_P60129 [chloroplast] + 0.00139477 prot_P61839 [chloroplast] + 0.00161446 prot_P62095 [chloroplast] + 0.00152104 prot_P62100 [chloroplast] + 0.00138054 prot_P62109 [chloroplast] + 0.00172321 prot_P62113 [chloroplast] -> O2, oxygen [chloroplast] + 4 H+, proton [thylakoidLumen] + 2 Plastoquinol-9 [chloroplast]
   Genes: ATKyr_1_CG10140 and ATKyr_1_CG10300 and ATKyr_1_CG10550 and ATKyr_1_1G15540 and ATKyr_1_1G42720 and ATKyr_1_1G60440 and ATKyr_1_1G71230 and ATKyr_1_2G15450 and ATKyr_1_2G31120 and ATKyr_1_3G30320 and ATKyr_1_3G46090 and ATKyr_1_4G28660 and AtCg00070 and AtCg00080 and AtCg00220 and AtCg00270 and AtCg00300 and AtCg00550 and AtCg00560 and AtCg00570 and AtCg00580 and AtCg00690 and AtCg00700 and AtCg00710

169. photosystem II, EC 1.10.3.9
   2 H2O, water [chloroplast] + 4 H+, proton [chloroplast] + 4 Photon [chloroplast] + 2 Plastoquinone-9 [chloroplast] + 0.0043989 prot_G00077 [chloroplast] + 0.00847227 prot_G00294 [chloroplast] + 0.00851752 prot_G00372 [chloroplast] + 0.00585607 prot_G00406 [chloroplast] + 0.00354605 prot_G00608 [chloroplast] + 0.00411388 prot_G00625 [chloroplast] + 0.0105922 prot_G00694 [chloroplast] + 0.00334461 prot_G00732 [chloroplast] + 0.00720632 prot_G01068 [chloroplast] + 0.011487 prot_G01571 [chloroplast] + 0.0118793 prot_G01577 [chloroplast] + 0.0254697 prot_G01622 [chloroplast] + 0.0144323 prot_P56761 [chloroplast] + 0.00342562 prot_P56779 [chloroplast] + 0.00281071 prot_P56780 [chloroplast] + 0.00150243 prot_P56781 [chloroplast] + 0.0025454 prot_P56782 [chloroplast] + 0.00239724 prot_P56790 [chloroplast] + 0.00163125 prot_P60129 [chloroplast] + 0.00139477 prot_P61839 [chloroplast] + 0.00161446 prot_P62095 [chloroplast] + 0.00152104 prot_P62100 [chloroplast] + 0.00138054 prot_P62109 [chloroplast] + 0.00172321 prot_P62113 [chloroplast] -> O2, oxygen [chloroplast] + 4 H+, proton [thylakoidLumen] + 2 Plastoquinol-9 [chloroplast]
   Genes: ATKyr_1_CG10140 and ATKyr_1_CG10300 and ATKyr_1_CG10640 and ATKyr_1_1G15540 and ATKyr_1_1G42720 and ATKyr_1_1G60440 and ATKyr_1_1G71230 and ATKyr_1_2G15450 and ATKyr_1_2G31120 and ATKyr_1_3G30320 and ATKyr_1_3G46090 and ATKyr_1_4G28660 and AtCg00070 and AtCg00080 and AtCg00220 and AtCg00270 and AtCg00300 and AtCg00550 and AtCg00560 and AtCg00570 and AtCg00580 and AtCg00690 and AtCg00700 and AtCg00710

170. photosystem II, EC 1.10.3.9
   2 H2O, water [chloroplast] + 4 H+, proton [chloroplast] + 4 Photon [chloroplast] + 2 Plastoquinone-9 [chloroplast] + 0.0043989 prot_G00077 [chloroplast] + 0.00847227 prot_G00294 [chloroplast] + 0.00851752 prot_G00372 [chloroplast] + 0.00585607 prot_G00406 [chloroplast] + 0.00354605 prot_G00608 [chloroplast] + 0.00411388 prot_G00625 [chloroplast] + 0.0105922 prot_G00694 [chloroplast] + 0.00334461 prot_G00732 [chloroplast] + 0.00720632 prot_G01068 [chloroplast] + 0.0118793 prot_G01596 [chloroplast] + 0.0254697 prot_G01622 [chloroplast] + 0.0170967 prot_G01626 [chloroplast] + 0.0144323 prot_P56761 [chloroplast] + 0.00342562 prot_P56779 [chloroplast] + 0.00281071 prot_P56780 [chloroplast] + 0.00150243 prot_P56781 [chloroplast] + 0.0025454 prot_P56782 [chloroplast] + 0.00239724 prot_P56790 [chloroplast] + 0.00163125 prot_P60129 [chloroplast] + 0.00139477 prot_P61839 [chloroplast] + 0.00161446 prot_P62095 [chloroplast] + 0.00152104 prot_P62100 [chloroplast] + 0.00138054 prot_P62109 [chloroplast] + 0.00172321 prot_P62113 [chloroplast] -> O2, oxygen [chloroplast] + 4 H+, proton [thylakoidLumen] + 2 Plastoquinol-9 [chloroplast]
   Genes: ATKyr_1_CG10300 and ATKyr_1_CG10550 and ATKyr_1_CG10730 and ATKyr_1_1G15540 and ATKyr_1_1G42720 and ATKyr_1_1G60440 and ATKyr_1_1G71230 and ATKyr_1_2G15450 and ATKyr_1_2G31120 and ATKyr_1_3G30320 and ATKyr_1_3G46090 and ATKyr_1_4G28660 and AtCg00070 and AtCg00080 and AtCg00220 and AtCg00270 and AtCg00300 and AtCg00550 and AtCg00560 and AtCg00570 and AtCg00580 and AtCg00690 and AtCg00700 and AtCg00710

171. NADH:monodehydroascorbate oxidoreductase, EC 1.6.5.4
   NADH + H+, proton + 2 Monodehydroascorbate + 0.0607125 prot_G00056 -> 2 Ascorbate + NAD+  (chloroplast)
   Genes: ATKyr_1_1G56880

172. L-ascorbate:hydrogen-peroxide oxidoreductase, EC 1.11.1.11
   Hydrogen peroxide + Ascorbate + 0.0153213 prot_G00232 -> 2 H2O, water + Dehydroascorbate  (chloroplast)
   Genes: ATKyr_1_1G69690

173. (reversible), EC 1.11.1.11
   Ascorbate + Dehydroascorbate + 0.0153213 prot_G00232 -> 2 Monodehydroascorbate  (chloroplast)
   Genes: ATKyr_1_1G69690

174. rxn02280, EC 1.11.1.11
   2 Monodehydroascorbate + 0.4024 prot_G00232 -> Ascorbate + Dehydroascorbate  (chloroplast)
   Genes: ATKyr_1_1G69690

175. L-ascorbate:hydrogen-peroxide oxidoreductase, EC 1.11.1.11
   Hydrogen peroxide + Ascorbate + 0.0138733 prot_G01061 -> 2 H2O, water + Dehydroascorbate  (chloroplast)
   Genes: ATKyr_1_4G16240

176. (reversible), EC 1.11.1.11
   Ascorbate + Dehydroascorbate + 0.0138733 prot_G01061 -> 2 Monodehydroascorbate  (chloroplast)
   Genes: ATKyr_1_4G16240

177. rxn02280, EC 1.11.1.11
   2 Monodehydroascorbate + 0.364371 prot_G01061 -> Ascorbate + Dehydroascorbate  (chloroplast)
   Genes: ATKyr_1_4G16240

178. L-ascorbate peroxidase, EC 1.11.1.11
   Hydrogen peroxide + 2 Ascorbate + 0.0153213 prot_G00232 -> 2 H2O, water + 2 Monodehydroascorbate  (chloroplast)
   Genes: ATKyr_1_1G69690

179. L-ascorbate peroxidase, EC 1.11.1.11
   Hydrogen peroxide + 2 Ascorbate + 0.0138733 prot_G01061 -> 2 H2O, water + 2 Monodehydroascorbate  (chloroplast)
   Genes: ATKyr_1_4G16240